# Biosynthesis of cofactors - Mesomycoplasma ovipneumoniae
KEGG pathway moe01240
Organism: Mesomycoplasma ovipneumoniae (Prokaryotes > Bacteria > Mycoplasmatota > Mesomycoplasma)
Derived from the reference map by orthology, which does not show that the pathway is active here.
Only part of this genome's gene assignments is listed here.
Class: Pathway map

## Pyrimidine ribonucleotide biosynthesis, UMP => UDP/UTP,CDP/CTP (module M00052, partly present)
1) UMP <=> UDP. ATP + UMP <=> ADP + UDP (R00158, EC 2.7.4.22). Catalysed by uridylate kinase: pyrH (NCTC10151_00079).
2) UDP <=> UTP. Reaction R00156.
3) UTP => CTP. ATP + UTP + Ammonia <=> ADP + Orthophosphate + CTP (R00571, EC 6.3.4.2). Catalysed by CTP synthase: pyrG (NCTC10151_00622). Alternatively: ATP + UTP + L-Glutamine + H2O <=> ADP + Orthophosphate + CTP + L-Glutamate (R00573, EC 6.3.4.2). Catalysed by CTP synthase: pyrG.
4) CTP <=> CDP. Reaction R00570.

## Further reactions
  L-Glutamate => L-Glutamyl-tRNA(Glu). tRNA(Glu) + L-Glutamate + ATP <=> L-Glutamyl-tRNA(Glu) + Diphosphate + AMP (R05578, EC 6.1.1.17). Catalysed by glutamyl-tRNA synthetase: gltX (NCTC10151_00258).
  5-Amino-6-(5'-phospho-D-ribitylamino)uracil => 5-Amino-6-(1-D-ribitylamino)uracil. 5-Amino-6-(5'-phospho-D-ribitylamino)uracil + H2O <=> 5-Amino-6-(1-D-ribitylamino)uracil + Orthophosphate (R07280, EC 3.1.3.104). Catalysed by 5-amino-6-(5-phospho-D-ribitylamino)uracil phosphatase: ywpJ (NCTC10151_00369).
  Riboflavin => FMN. ATP + Riboflavin <=> ADP + FMN (R00549, EC 2.7.1.26). Catalysed by riboflavin kinase / FMN adenylyltransferase: ribF (NCTC10151_00613).
  FMN => FAD. ATP + FMN <=> Diphosphate + FAD (R00161, EC 2.7.7.2). Catalysed by riboflavin kinase / FMN adenylyltransferase: ribF.
  Nicotinate D-ribonucleotide => Deamino-NAD+. ATP + Nicotinate D-ribonucleotide <=> Diphosphate + Deamino-NAD+ (R03005, EC 2.7.7.18). Catalysed by nicotinate-nucleotide adenylyltransferase: nadD (NCTC10151_00370).
  Deamino-NAD+ => NAD+. ATP + Deamino-NAD+ + Ammonia <=> AMP + Diphosphate + NAD+ (R00189, EC 6.3.1.5). Catalysed by NAD+ synthase: nadE_2 (NCTC10151_00345).
  D-Fructose 6-phosphate => D-Mannose 6-phosphate. D-Mannose 6-phosphate <=> D-Fructose 6-phosphate (R00772, EC 5.3.1.8). Catalysed by mannose-6-phosphate isomerase: gmuF (NCTC10151_00557).
  AMP => ADP. ATP + AMP <=> 2 ADP (R00127, EC 2.7.4.3). Catalysed by adenylate kinase: adk (NCTC10151_00691).
  Tetrahydrofolate => 5,10-Methylenetetrahydrofolate. 5,10-Methylenetetrahydrofolate + Glycine + H2O <=> Tetrahydrofolate + L-Serine (R00945, EC 2.1.2.1). Catalysed by glycine hydroxymethyltransferase: glyA (NCTC10151_00138).
  Enzyme N6-(dihydrolipoyl)lysine <=> Enzyme N6-(lipoyl)lysine. Enzyme N6-(dihydrolipoyl)lysine + NAD+ <=> Enzyme N6-(lipoyl)lysine + NADH + H+ (R07618, EC 1.8.1.4). Catalysed by dihydrolipoyl dehydrogenase: trxB_2 (NCTC10151_00132), pdhC_2 (NCTC10151_00365).
  L-Methionine => S-Adenosyl-L-methionine. Orthophosphate + Diphosphate + S-Adenosyl-L-methionine <=> ATP + L-Methionine + H2O (R00177, EC 2.5.1.6). Catalysed by S-adenosylmethionine synthetase: metK (NCTC10151_00473).
  Nicotinate => Nicotinate D-ribonucleotide. Nicotinate D-ribonucleotide + Diphosphate + ADP + Orthophosphate <=> Nicotinate + 5-Phospho-alpha-D-ribose 1-diphosphate + ATP + H2O + H+ (R01724, EC 6.3.4.21). Catalysed by nicotinate phosphoribosyltransferase: NCTC10151_00424.
  Octanoic acid => [Lipoyl-carrier protein E2]-N6-octanoyl-L-lysine. ATP + Octanoic acid + Lipoyl-carrier protein E2 <=> [Lipoyl-carrier protein E2]-N6-octanoyl-L-lysine + AMP + Diphosphate (R12429, EC 6.3.1.20). Catalysed by lipoate---protein ligase: lplA_1 (NCTC10151_00155), lplA_2 (NCTC10151_00646).
